Pathway: Folate biosynthesis - Dehalococcoides mccartyi CBDB1
KEGG pathway deh00790
Organism: Dehalococcoides mccartyi CBDB1 (Prokaryotes > Bacteria > Chloroflexota > Dehalococcoides)
Derived from the reference map by orthology, which does not show that the pathway is active here.
Class: Metabolism > Metabolism of cofactors and vitamins

## Tetrahydrobiopterin biosynthesis, GTP => BH4 (module M00842, partly present)
1) GTP => Formamidopyrimidine nucleoside triphosphate. GTP + H2O <=> Formamidopyrimidine nucleoside triphosphate (R00428, EC 3.5.4.16). Catalysed by GTP cyclohydrolase IA: folE (cbdbA1120).
2) Formamidopyrimidine nucleoside triphosphate => 2,5-Diaminopyrimidine nucleoside triphosphate. Formamidopyrimidine nucleoside triphosphate + H2O <=> 2,5-Diaminopyrimidine nucleoside triphosphate + Formate (R05046, EC 3.5.4.16). Catalysed by GTP cyclohydrolase IA: folE.
3) 2,5-Diaminopyrimidine nucleoside triphosphate <=> 2,5-Diamino-6-(5'-triphosphoryl-3',4'-trihydroxy-2'-oxopentyl)-amino-4-oxopyrimidine (R05048, EC 3.5.4.16). Catalysed by GTP cyclohydrolase IA: folE.
4) 2,5-Diamino-6-(5'-triphosphoryl-3',4'-trihydroxy-2'-oxopentyl)-amino-4-oxopyrimidine => 7,8-Dihydroneopterin 3'-triphosphate. 7,8-Dihydroneopterin 3'-triphosphate + H2O <=> 2,5-Diamino-6-(5'-triphosphoryl-3',4'-trihydroxy-2'-oxopentyl)-amino-4-oxopyrimidine (R04639, EC 3.5.4.16). Catalysed by GTP cyclohydrolase IA: folE.
5) 7,8-Dihydroneopterin 3'-triphosphate => 6-Pyruvoyltetrahydropterin. 7,8-Dihydroneopterin 3'-triphosphate <=> 6-Pyruvoyltetrahydropterin + Triphosphate (R04286, EC 4.2.3.12). Catalysed by 6-pyruvoyltetrahydropterin/6-carboxytetrahydropterin synthase: ptpS (cbdbA1699).
6) 6-Pyruvoyltetrahydropterin => Tetrahydrobiopterin. Reaction R08208. No gene is listed for this step.

## Further reactions
- 6-(Hydroxymethyl)-7,8-dihydropterin => 6-Hydroxymethyl-7,8-dihydropterin diphosphate. ATP + 6-(Hydroxymethyl)-7,8-dihydropterin <=> AMP + 6-Hydroxymethyl-7,8-dihydropterin diphosphate (R03503, EC 2.7.6.3). Catalysed by 2-amino-4-hydroxy-6-hydroxymethyldihydropteridine diphosphokinase: folK (cbdbA1698).
- 6-(Hydroxymethyl)-7,8-dihydropterin => Dihydropteroate. 6-(Hydroxymethyl)-7,8-dihydropterin + 4-Aminobenzoate <=> Dihydropteroate + H2O (R03066, EC 2.5.1.15). Catalysed by dihydropteroate synthase: folP (cbdbA1696).
- 6-Hydroxymethyl-7,8-dihydropterin diphosphate => Dihydropteroate. 6-Hydroxymethyl-7,8-dihydropterin diphosphate + 4-Aminobenzoate <=> Diphosphate + Dihydropteroate (R03067, EC 2.5.1.15). Catalysed by dihydropteroate synthase: folP.
- Dihydropteroate => Dihydrofolate. ATP + Dihydropteroate + L-Glutamate <=> ADP + Orthophosphate + Dihydrofolate (R02237, EC 6.3.2.12, 6.3.2.17). Catalysed by dihydrofolate synthase / folylpolyglutamate synthase: folC (cbdbA18).
- GTP => 2,5-Diamino-6-(5-phospho-D-ribosylamino)pyrimidin-4(3H)-one. GTP + 4 H2O <=> Formate + 2,5-Diamino-6-(5-phospho-D-ribosylamino)pyrimidin-4(3H)-one + 2 Orthophosphate (R00425, EC 3.5.4.25). Catalysed by 3,4-dihydroxy 2-butanone 4-phosphate synthase / GTP cyclohydrolase II: ribA (cbdbA1103).
- 7,8-Dihydroneopterin 3'-triphosphate => 6-Carboxy-5,6,7,8-tetrahydropterin. 7,8-Dihydroneopterin 3'-triphosphate + H2O <=> 6-Carboxy-5,6,7,8-tetrahydropterin + Acetaldehyde + Triphosphate (R09959, EC 4.1.2.50). Catalysed by 6-pyruvoyltetrahydropterin/6-carboxytetrahydropterin synthase: ptpS.
- Tetrahydrofolate <=> THF-L-glutamate. ATP + Tetrahydrofolate + L-Glutamate <=> ADP + Orthophosphate + THF-L-glutamate (R00942, EC 6.3.2.17). Catalysed by dihydrofolate synthase / folylpolyglutamate synthase: folC.
- Molybdoenzyme molybdenum cofactor => Guanylyl molybdenum cofactor. Molybdoenzyme molybdenum cofactor + GTP <=> Guanylyl molybdenum cofactor + Diphosphate (R11581, EC 2.7.7.77). Catalysed by molybdenum cofactor guanylyltransferase: mobA (cbdbA115).
- THF-polyglutamate <=> THF-polyglutamate. ATP + THF-polyglutamate(n) + L-Glutamate <=> ADP + Orthophosphate + THF-polyglutamate(n+1) (R04241, EC 6.3.2.17). Catalysed by dihydrofolate synthase / folylpolyglutamate synthase: folC.
